Fatty Acid Degradation in Parabacteroides gordonii (metagenomic species pangenome msp_0098)
Subsystem of Gut microbiome atlas model msp_0098, a genome-scale metabolic model of Parabacteroides gordonii (metagenomic species pangenome msp_0098). It holds 9 reactions.
The model file names no subsystems; reactions are grouped by the subsystem or pathway that their identifiers have in BiGG, VMH, KEGG or MetaCyc, so a group may be only a fragment of its pathway.

reaction | equation | compartment | EC | gene rule | PMID
Butanoyl-CoA:oxygen 2-oxidoreductase | Crotonyl-CoA + FADH2 → FAD + Butyryl-CoA | cytosol | 1.3.3.6, 1.3.99.2, 1.3.99.3, 1.3.99.- | - | -
Palmitoyl-CoA:oxygen 2-oxidoreductase | FADH2 + (2E)-Hexadecenoyl-CoA → FAD + Palmitoyl-CoA | cytosol | 1.3.3.6, 1.3.99.3, 1.3.99.13, 1.3.99.- | - | -
Octanoyl-CoA:oxygen 2-oxidoreductase | FADH2 + (2E)-Octenoyl-CoA → FAD + Octanoyl-CoA | cytosol | 1.3.3.6, 1.3.99.3, 1.3.99.13, 1.3.99.- | - | -
Lauroyl-CoA:(acceptor) 2,3-oxidoreductase | FADH2 + (2E)-Dodecenoyl-CoA → FAD + Lauroyl-CoA | cytosol | 1.3.3.6, 1.3.99.3, 1.3.99.13, 1.3.99.- | - | -
Tetradecanoyl-CoA:(acceptor) 2,3-oxidoreductase | FADH2 + (2E)-Tetradecenoyl-CoA → FAD + Myristoyl-CoA | cytosol | 1.3.3.6, 1.3.99.3, 1.3.99.13, 1.3.99.- | - | -
Hexanoyl-CoA:(acceptor) 2,3-oxidoreductase | FADH2 + (2E)-Hexenoyl-CoA → FAD + Hexanoyl-CoA | cytosol | 1.3.3.6, 1.3.99.2, 1.3.99.3, 1.3.99.13, 1.3.99.- | - | -
Decanoyl-CoA:(acceptor) 2,3-oxidoreductase | FADH2 + (2E)-Decenoyl-CoA → FAD + Decanoyl-CoA | cytosol | 1.3.3.6, 1.3.99.3, 1.3.99.13, 1.3.99.- | - | -
primary_alcohol:NAD+ oxidoreductase | NADH + H+ + RCHO → NAD + 1-Alcohol | cytosol | 1.1.1.1, 1.1.1.71 | - | -
Rubredoxin:NAD+ oxidoreductase | NAD + Reduced rubredoxin ⇌ NADH + H+ + Oxidized rubredoxin | cytosol | 1.18.1.1, 1.18.1.4 | - | -